One subsystem of 176279.9 (emmamglass/PATHGENN), a genome-scale metabolic model of Staphylococcus epidermidis RP62A: 20 reactions and 9 genes.
The model file names no subsystems; reactions are grouped by the subsystem or pathway that their identifiers have in BiGG, VMH, KEGG or MetaCyc, so a group may be only a fragment of its pathway.
The model names genes by KEGG entries, such as std:SPPN_10495. These are probably homologs, not this organism's own genes.

reaction | equation | compartment | EC | gene rule | PMID
Trichloroethanol:NAD+ oxidoreductase | NADH + H+ + Chloral hydrate <-> H2O + NAD + Trichloroethanol | cytosol | 1.1.1.1 | std:SPPN_10495 or ser:SERP2469 or ser:SERP0257 or ser:SERP1962 or efq:DR75_2149 or ssp:SSP1623 or reh:H16_B1699 | -
glutathione-S-transferase | 2,3-Epoxyaflatoxin B1 + GSH <-> Aflatoxin B1exo-8,9-epoxide-GSH | cytosol | 2.5.1.18 | sar:SAR0971 or abs:AZOBR_p1130155 | -
1,1-Dichloroethylene-Epoxide:Glutathione S-(Chloroepoxyethyl)Transferase [2-(S-Glutathionyl)Acetyl-Chloride-Forming] | 2,2-Dichlorooxirane + GSH <-> 2-(S-Glutathionyl)acetyl chloride + Cl- + H+ | cytosol | 2.5.1.18 | sar:SAR0971 or abs:AZOBR_p1130155 | -
Trichloroethene:Glutathione S-(1,2-Dichlorovinyl)Transferase | TCE + GSH <-> DCVG + H+ + Cl- | cytosol | 2.5.1.18 | sar:SAR0971 or abs:AZOBR_p1130155 | -
2-(S-Glutathionyl)Acetyl-Chloride:Glutathione 2-(S-Glutathionyl)Acetyltransferase | GSH + 2-(S-Glutathionyl)acetyl chloride <-> 2-(S-Glutathionyl)acetyl glutathione + H+ + Cl- | cytosol | 2.5.1.18 | sar:SAR0971 or abs:AZOBR_p1130155 | -
Chloroacetyl-Chloride:Glutathione S-Chloroacetyltransferase | Chloroacetyl chloride + GSH <-> S-(2-Chloroacetyl)glutathione + H+ + Cl- | cytosol | 2.5.1.18 | sar:SAR0971 or abs:AZOBR_p1130155 | -
1-Nitro-5-Hydroxy-6-Glutathionyl-5,6-Dihydronaphthalene Glutathione-Lyase (Epoxide-Forming) | 1-Nitronaphthalene-5,6-oxide + GSH <-> 1-Nitro-5-hydroxy-6-glutathionyl-5,6-dihydronaphthalene | cytosol | 2.5.1.18 | sar:SAR0971 or abs:AZOBR_p1130155 | -
1-Nitro-7-Hydroxy-8-Glutathionyl-7,8-Dihydronaphthalene Glutathione-Lyase (Epoxide-Forming) | 1-Nitronaphthalene-7,8-oxide + GSH <-> 1-Nitro-7-hydroxy-8-glutathionyl-7,8-dihydronaphthalene | cytosol | 2.5.1.18 | sar:SAR0971 or abs:AZOBR_p1130155 | -
2,3-Dihydro-2-S-Glutathionyl-3-Hydroxy Bromobenzene Glutathione-Lyase (Epoxide-Forming) | Bromobenzene-2,3-oxide + GSH <-> 2,3-Dihydro-2-S-glutathionyl-3-hydroxy bromobenzene | cytosol | 2.5.1.18 | sar:SAR0971 or abs:AZOBR_p1130155 | -
7,8-dihydro-7-hydroxy-8-S-glutathionyl-benzo[a]pyrene hydrolase | Benzo[a]pyrene-cis-7,8-dihydrodiol + GSH <-> 7,8-Dihydro-7-hydroxy-8-S-glutathionyl-benzo[a]pyrene + H2O | cytosol | 2.5.1.18 | sar:SAR0971 or abs:AZOBR_p1130155 | -
(1S)-Hydroxy-(2S)-Glutathionyl-1,2-Dihydronaphthalene Glutathione-Lyase (Epoxide-Forming) | (1S,2R)-Naphthalene epoxide + GSH <-> (1S)-Hydroxy-(2S)-glutathionyl-1,2-dihydronaphthalene | cytosol | 2.5.1.18 | sar:SAR0971 or abs:AZOBR_p1130155 | -
S-(2,2-Dichloro-1-Hydroxy)Ethyl-Glutathione 2,2-Dichloroacetaldehyde-Lyase (Glutathione-Forming) | 2,2-Dichloroacetaldehyde + GSH <-> S-(2,2-Dichloro-1-hydroxy)ethyl glutathione | cytosol | 2.5.1.18 | sar:SAR0971 or abs:AZOBR_p1130155 | -
4,5-Dihydro-4-Hydroxy-5-S-Glutathionyl-Benzo[A]Pyrene Glutathione-Lyase (Epoxide-Forming) | Benzo[a]pyrene-4,5-oxide + GSH <-> 4,5-Dihydro-4-hydroxy-5-S-glutathionyl-benzo[a]pyrene | cytosol | 2.5.1.18 | sar:SAR0971 or abs:AZOBR_p1130155 | -
2-Bromoacetaldehyde:Glutathione S-(Formylmethyl)Transferase | 2-Bromoacetaldehyde + GSH <-> HBr + S-(Formylmethyl)glutathione + H+ | cytosol | 2.5.1.18 | sar:SAR0971 or abs:AZOBR_p1130155 | -
1,2-Dibromoethane:Glutathione Ethylenetransferase | 1,2-Dibromoethane + GSH <-> Glutathione episulfonium ion + H+ + 2 HBr | cytosol | 2.5.1.18 | sar:SAR0971 or abs:AZOBR_p1130155 | -
(1R)-Glutathionyl-(2R)-Hydroxy-1,2-Dihydronaphthalene Glutathione-Lyase (Epoxide-Forming) | GSH + (1S,2R)-Naphthalene epoxide <-> (1R)-Glutathionyl-(2R)-hydroxy-1,2-dihydronaphthalene | cytosol | 2.5.1.18 | sar:SAR0971 or abs:AZOBR_p1130155 | -
3,4-Dihydro-3-Hydroxy-4-S-Glutathionyl Bromobenzene Glutathione-Lyase (Epoxide-Forming) | Bromobenzene-3,4-oxide + GSH <-> 3,4-Dihydro-3-hydroxy-4-S-glutathionyl bromobenzene | cytosol | 2.5.1.18 | sar:SAR0971 or abs:AZOBR_p1130155 | -
1-Nitro-5-Glutathionyl-6-Hydroxy-5,6-Dihydronaphthalene Glutathione-Lyase (Epoxide-Forming) | GSH + 1-Nitronaphthalene-5,6-oxide <-> 1-Nitro-5-glutathionyl-6-hydroxy-5,6-dihydronaphthalene | cytosol | 2.5.1.18 | sar:SAR0971 or abs:AZOBR_p1130155 | -
(1R)-Hydroxy-(2R)-Glutathionyl-1,2-Dihydronaphthalene Glutathione-Lyase (Epoxide-Forming) | (1R,2S)-Naphthalene epoxide + GSH <-> (1R)-Hydroxy-(2R)-glutathionyl-1,2-dihydronaphthalene | cytosol | 2.5.1.18 | sar:SAR0971 or abs:AZOBR_p1130155 | -
1-Nitro-7-Glutathionyl-8-Hydroxy-7,8-Dihydronaphthalene Glutathione-Lyase (Epoxide-Forming) | GSH + 1-Nitronaphthalene-7,8-oxide <-> 1-Nitro-7-glutathionyl-8-hydroxy-7,8-dihydronaphthalene | cytosol | 2.5.1.18 | sar:SAR0971 or abs:AZOBR_p1130155 | -

Genes: std:SPPN_10495, ser:SERP2469, ser:SERP0257, ser:SERP1962, efq:DR75_2149, ssp:SSP1623, reh:H16_B1699, sar:SAR0971, abs:AZOBR_p1130155

Subsystem: Metabolism of xenobiotics by cytochrome P450